One subsystem of PlantCoreMetabolism v1.3.0 (Toepfer-Lab/Metabolic_Plasticity_C4), a genome-scale metabolic model of an organism or community that the file does not name: 4 reactions.

- H+ + MANNOSE-1P + GTP => GDP-MANNOSE + PPi in the cytoplasm. 2.7.7.13-RXN:Mannose-1-phosphate guanylyltransferase, no gene assigned.
- GLC-6-P <=> FRUCTOSE-6P in the cytoplasm. PGLUCISOM-RXN:Glucose-6-phosphate isomerase (EC 5.3.1.9), no gene assigned.
- FRUCTOSE-6P <=> MANNOSE-6P in the cytoplasm. MANNPISOM-RXN:Mannose-6-phosphate isomerase (EC 5.3.1.8), no gene assigned.
- GLC-6-P <=> FRUCTOSE-6P in the plastid. PGLUCISOM-RXN:Glucose-6-phosphate isomerase (EC 5.3.1.9), no gene assigned.

Subsystem: GDP-mannosebiosynthesisII